Cardiolipin Biosynthesis CL(15:0/18:0/21:0/21:0) (SMP0662329)

Organism: Rattus norvegicus
Category: Metabolite Pathway / Metabolic
Propagated by homology from SMP0221813

Summary:
Cardiolipin (CL) is an important component of the inner mitochondrial membrane where it constitutes about 20% of the total lipid composition. It is essential for the optimal function of numerous enzymes that are involved in mitochondrial energy metabolism (Wikipedia). Cardiolipin biosynthesis occurs mainly in the mitochondria, but there also exists an alternative synthesis route for CDP-diacylglycerol that takes place in the endoplasmic reticulum. This second route may supplement this pathway. All membrane-localized enzymes are coloured dark green in the image. First, dihydroxyacetone phosphate (or glycerone phosphate) from glycolysis is used by the cytosolic enzyme glycerol-3-phosphate dehydrogenase [NAD(+)] to synthesize sn-glycerol 3-phosphate. Second, the mitochondrial outer membrane enzyme glycerol-3-phosphate acyltransferase esterifies an acyl-group to the sn-1 position of sn-glycerol 3-phosphate to form 1-acyl-sn-glycerol 3-phosphate (lysophosphatidic acid or LPA). Third, the enzyme 1-acyl-sn-glycerol-3-phosphate acyltransferase converts LPA into phosphatidic acid (PA or 1,2-diacyl-sn-glycerol 3-phosphate) by esterifying an acyl-group to the sn-2 position of the glycerol backbone. PA is then transferred to the inner mitochondrial membrane to continue cardiolipin synthesis. Fourth, magnesium-dependent phosphatidate cytidylyltransferase catalyzes the conversion of PA into CDP-diacylglycerol. Fifth, CDP-diacylglycerol--glycerol-3-phosphate 3-phosphatidyltransferase synthesizes phosphatidylglycerophosphate (PGP). Sixth, phosphatidylglycerophosphatase and protein-tyrosine phosphatase dephosphorylates PGP to form phosphatidylglycerol (PG). Last, cardiolipin synthase catalyzes the synthesis of cardiolipin by transferring a phosphatidyl group from a second CDP-diacylglycerol to PG. It requires a divalent metal cation cofactor.

References:
PMID 15057822, PMID 22673903, PMID 15489334, PMID 15632090